C5-Branched dibasic acid metabolism - Rhizobium sp. BT03
KEGG pathway rhiz00660
Organism: Rhizobium sp. BT03 (Prokaryotes > Bacteria > Alphaproteobacteria > Rhizobium)
Derived from the reference map by orthology, which does not show that the pathway is active here.
Only part of this genome's gene assignments is listed here.
Class: Metabolism > Carbohydrate metabolism

Isoleucine biosynthesis, pyruvate => 2-oxobutanoate (module M00535, partly present):
(1) Pyruvate => (R)-2-Methylmalate. Reaction R07399.
(2) (R)-2-Methylmalate <=> 2-Methylmaleate. (R)-2-Methylmalate <=> 2-Methylmaleate + H2O (R03896, EC 4.2.1.35). Catalysed by 3-isopropylmalate/(R)-2-methylmalate dehydratase large subunit: leuC (QMO80_002829); 3-isopropylmalate/(R)-2-methylmalate dehydratase small subunit: leuD (QMO80_002678).
(3) 2-Methylmaleate <=> D-erythro-3-Methylmalate. 2-Methylmaleate + H2O <=> D-erythro-3-Methylmalate (R03898, EC 4.2.1.35). Catalysed by 3-isopropylmalate/(R)-2-methylmalate dehydratase large subunit: leuC; 3-isopropylmalate/(R)-2-methylmalate dehydratase small subunit: leuD.
(4) D-erythro-3-Methylmalate <=> 2-Oxobutanoate. 2-Oxobutanoate + CO2 + NADH + H+ <=> D-erythro-3-Methylmalate + NAD+ (R00994, EC 1.1.1.85). Catalysed by 3-isopropylmalate dehydrogenase: leuB (QMO80_002676).

Further reactions:
  Pyruvate => (S)-2-Acetolactate. (S)-2-Acetolactate + CO2 <=> 2 Pyruvate (R00226, EC 2.2.1.6). Catalysed by acetolactate synthase I/III small subunit: ilvN (QMO80_004107).
  Itaconate <=> Itaconyl-CoA. ATP + Itaconate + CoA <=> ADP + Orthophosphate + Itaconyl-CoA (R02404, EC 6.2.1.5). Catalysed by succinyl-CoA synthetase alpha subunit: sucD (QMO80_002909); succinyl-CoA synthetase beta subunit: sucC (QMO80_002908).
